AGORA 1.03 Streptococcus anginosus 1_2_62CV: Fructose and mannose metabolism
Organism: Streptococcus anginosus 1_2_62CV
3 reactions and 3 genes.

- D-Fructose 1-phosphate <-> Dihydroxyacetone phosphate + D-Glyceraldehyde in the cytosol. D-Fructose 1-Phosphate D-Glyceraldehyde-3-Phosphate-Lyase (EC 4.1.2.13), encoded by 742820.3.peg.1088.
- ATP + D-Fructose -> ADP + D-Fructose 6-phosphate + H+ in the cytosol. Hexokinase (D-Fructose:ATP) (EC 2.7.1.1, 2.7.1.4), encoded by 742820.3.peg.1197.
- D-Mannose 6-phosphate <-> D-Fructose 6-phosphate in the cytosol. Mannose-6-Phosphate Isomerase (EC 5.3.1.8), encoded by 742820.3.peg.1187.